Transport in Gardnerella vaginalis JCP8522
Subsystem of 1261071.4 (emmamglass/bacterialvaginosis_interactions), a genome-scale metabolic model of Gardnerella vaginalis JCP8522. It holds 62 reactions.
The model file names no subsystems; reactions are grouped by the subsystem or pathway that their identifiers have in BiGG, VMH, KEGG or MetaCyc, so a group may be only a fragment of its pathway.

- Tetrathionate [extracellular] + methymenaquinol 7 [extracellular] <-> methylmenaquinone 7 [cytosol] + 2 H2S2O3 [cytosol]. Tetrathionate Reductase, no gene assigned.
- Trithionate [extracellular] + Menaquinol 8 [extracellular] <-> Menaquinone 8 [cytosol] + Sulfite [cytosol] + H2S2O3 [cytosol]. Trithionate Reductase, no gene assigned.
- Sulfite [extracellular] + H+ [extracellular] <-> H+ [cytosol] + Sulfite [cytosol]. sulfate transport exchange via proton symport, no gene assigned.
- 2 Co3+ [extracellular] + methymenaquinol 7 [extracellular] <-> 2 H+ [cytosol] + 2 Co2+ [cytosol] + methylmenaquinone 7 [cytosol]. Co(III) Reductase: S. oneidensis, no gene assigned.
- Co2+ [extracellular] + H2O [extracellular] + ATP [cytosol] <-> ADP [cytosol] + Phosphate [cytosol] + H+ [cytosol] + Co2+ [cytosol]. Rxnbwi-115367.Ce, no gene assigned.
- Sulfite [extracellular] + 3 methymenaquinol 7 [extracellular] <-> 3 H2O [cytosol] + H2S [cytosol] + 3 methylmenaquinone 7 [cytosol]. Sulfite Reductase (methylmenaquinone), no gene assigned.
- 2 fe3 [extracellular] + methymenaquinol 7 [extracellular] <-> 2 H+ [cytosol] + 2 Fe2+ [cytosol] + methylmenaquinone 7 [cytosol]. Fe (III) Reductase (methylmenaquinone 7: 2H per 2 e-), no gene assigned.
- L-Prolinylglycine [extracellular] <-> L-Prolinylglycine [cytosol]. L-Prolinylglycine transport via diffusion (extracellular to periplasm), no gene assigned.
- Mn2+ [extracellular] <-> Mn2+ [cytosol]. manganese transport in via permease (no H+), no gene assigned.
- Tetradecenoyl-CoA [extracellular] + H2O [extracellular] + ATP [cytosol] <-> Tetradecenoyl-CoA [cytosol] + ADP [cytosol] + Phosphate [cytosol] + H+ [cytosol]. fatty acid peroxisomal transport via ABC system, no gene assigned.
- L-met-L-ala [extracellular] <-> L-met-L-ala [cytosol]. Dipeptide transport (met-ala), no gene assigned.
- 2 Cl- [extracellular] + H+ [extracellular] <-> H+ [cytosol] + 2 Cl- [cytosol]. Chloride/Proton Antiport, no gene assigned.
- Ala-Ala [extracellular] <-> Ala-Ala [cytosol]. Trans-Rxnbwi-115486.Ce.Maizeexp.D-Ala-D-Ala_D-Ala-D-Ala, no gene assigned.
- Sphinganine 1-phosphate [extracellular] <-> Sphinganine 1-phosphate [cytosol]. sphinganine 1-phosphate endoplasmic reticular transport, no gene assigned.
- fructoselysine [extracellular] <-> fructoselysine [cytosol]. fructoselysine transporter via diffusion (extracellular), no gene assigned.
- 3-Methyl-2-oxobutanoate [extracellular] <-> 3-Methyl-2-oxobutanoate [cytosol]. 3-methyl-2-oxobutanoate transport, diffusion, mitochondrial, no gene assigned.
- Oxaloacetate [extracellular] + Citrate [extracellular] + H+ [extracellular] <-> Citrate [cytosol] + Oxaloacetate [cytosol] + H+ [cytosol]. JM_Cre_733, no gene assigned.
- Oxaloacetate [extracellular] + Citrate [extracellular] <-> Oxaloacetate [cytosol] + Citrate [cytosol]. Dicarboxylate/tricarboxylate carrier (oaa:cit), no gene assigned.
- Oxaloacetate [extracellular] + L-Malate [extracellular] <-> Oxaloacetate [cytosol] + L-Malate [cytosol]. malate/oxaloacetate shuttle, no gene assigned.
- FADH2 [extracellular] <-> FADH2 [cytosol]. Intracellular_FADH2_transport, no gene assigned.
- Nitrate [extracellular] + H+ [extracellular] + Menaquinol 8 [extracellular] -> H2O [cytosol] + Nitrite [cytosol] + Menaquinone 8 [cytosol]. Nitrate reductase (Menaquinol-8) (periplasm) (EC 1.7.99.4), no gene assigned.
- 3MOP [extracellular] <-> 3MOP [cytosol]. 3-Methyl-2-oxopentanoate transport, diffusion, mitochondrial, no gene assigned.
- Nitrite [extracellular] + H+ [extracellular] + 3 Menaquinol 8 [extracellular] -> 2 H2O [cytosol] + NH3 [cytosol] + 3 Menaquinone 8 [cytosol]. nitrite Reductase (Menaquinole-8, periplasm), no gene assigned.
- Farnesyldiphosphate [extracellular] <-> Farnesyldiphosphate [cytosol]. farnesyl diphosphate transport (mitochondrial), no gene assigned.
- Selenocysteine [extracellular] <-> Selenocysteine [cytosol]. TRANS-RXN0-480.cp, no gene assigned.
- tetracosanoate [extracellular] <-> tetracosanoate [cytosol]. fatty acid peroxisomal transport, no gene assigned.
- UDP-N-acetylglucosamine [extracellular] <-> UDP-N-acetylglucosamine [cytosol]. UDP-N-acetyl-D-glucosamine transport via diffusion (extracellular to periplasm), no gene assigned.
- L-ala-L-his [extracellular] <-> L-ala-L-his [cytosol]. Dipeptide transport (ala-his), no gene assigned.
- Sulfate [extracellular] + 2 Na+ [extracellular] <-> Sulfate [cytosol] + 2 Na+ [cytosol]. sulfate transport via sodium symport, no gene assigned.
- L-ala-L-leu [extracellular] <-> L-ala-L-leu [cytosol]. Dipeptide transport (ala-leu), no gene assigned.
- Malonyl-CoA [extracellular] <-> Malonyl-CoA [cytosol]. -, no gene assigned.
- Catechol [extracellular] <-> Catechol [cytosol]. catechol transport via diffusion (extracellular to periplasm), no gene assigned.
- 2 H+ [extracellular] + Mg [extracellular] <-> 2 H+ [cytosol] + Mg [cytosol]. magnesium (Mg+2) transport in/out via proton antiport (periplasm), no gene assigned.
- dAMP [extracellular] <-> dAMP [cytosol]. dAMP transport via diffusion (extracellular to periplasm), no gene assigned.
- TPP [extracellular] <-> TPP [cytosol]. Mitochondrial thiamine pyrophosphate carrier 1, no gene assigned.
- Farnesylfarnesylgeraniol [extracellular] <-> Farnesylfarnesylgeraniol [cytosol]. all-trans-Octaprenyl diphosphate, no gene assigned.
- H+ [extracellular] + Celloheptaose [extracellular] <-> H+ [cytosol] + Celloheptaose [cytosol]. Trans-Rxnavi-26524.Ce.Brachyexp.Cpd0-1133_Cpd0-1133, no gene assigned.
- 5-Methyltetrahydrofolate [extracellular] <-> 5-Methyltetrahydrofolate [cytosol]. 5-Methyltetrahydrofolate mitochondrial transport via diffusion, no gene assigned.
- Dethiobiotin [extracellular] <-> Dethiobiotin [cytosol]. Transport of dethiobiotin, mitochondrial, no gene assigned.
- Selenite [extracellular] + H2O [extracellular] + ATP [cytosol] <-> ADP [cytosol] + Phosphate [cytosol] + H+ [cytosol] + Selenite [cytosol]. TRANS-RXN0-479.cp, no gene assigned.
- L-ala-L-gln [extracellular] <-> L-ala-L-gln [cytosol]. Dipeptide transport (ala-gln), no gene assigned.
- Ca2+ [extracellular] <-> Ca2+ [cytosol]. calcium (Ca+2) transport via diffusion (extracellular to periplasm), no gene assigned.
- L-alanine-D-glutamate-meso-2,6-diaminoheptanedioate-D-alanine [extracellular] <-> L-alanine-D-glutamate-meso-2,6-diaminoheptanedioate-D-alanine [cytosol]. LalaDgluMdapDala (pentapeptide) transport via diffusion (extracellular to periplasm), no gene assigned.
- Quinolinate [extracellular] <-> Quinolinate [cytosol]. Quinolinate reversible mitochondrial transport, no gene assigned.
- 2 L-Serine [extracellular] + 2 H+ [extracellular] <-> 2 L-Serine [cytosol] + 2 H+ [cytosol]. Cotransport of L-serine and H+, no gene assigned.
- L-Isoleucine [extracellular] + Na+ [extracellular] <-> L-Isoleucine [cytosol] + Na+ [cytosol]. L-Isoleucine Transport In Via Sodium Symport, no gene assigned.
- 2 H+ [extracellular] + 2 L-Leucine [extracellular] <-> 2 H+ [cytosol] + 2 L-Leucine [cytosol]. Cotransport of L-leucine and H+, no gene assigned.
- H2O [extracellular] + ATP [cytosol] + L-Tryptophan [extracellular] -> ADP [cytosol] + Phosphate [cytosol] + L-Tryptophan [cytosol] + H+ [cytosol]. Nonpolar-Amino-Acid-Transporting Atpase (EC 3.6.3.22), no gene assigned.
- L-Valine [extracellular] + H2O [extracellular] + ATP [cytosol] -> ADP [cytosol] + Phosphate [cytosol] + H+ [cytosol] + L-Valine [cytosol]. Nonpolar-Amino-Acid-Transporting Atpase (EC 3.6.3.22), no gene assigned.
- 2 H+ [extracellular] + 2 L-Cysteine [extracellular] <-> 2 H+ [cytosol] + 2 L-Cysteine [cytosol]. Cotransport of L-cysteine and H+, no gene assigned.
- H2O [extracellular] + ATP [cytosol] + L-Asparagine [extracellular] -> ADP [cytosol] + Phosphate [cytosol] + H+ [cytosol] + L-Asparagine [cytosol]. L-asparagine transport via ABC system (periplasm) (EC 3.6.3.21), no gene assigned.
- L-Tyrosine [extracellular] <-> L-Tyrosine [cytosol]. L-tyrosine transport via diffusion (extracellular to periplasm), no gene assigned.
- L-Glutamate [extracellular] + L-Aspartate [extracellular] <-> L-Glutamate [cytosol] + L-Aspartate [cytosol]. aspartate-glutamate peroxisomal shuttle, no gene assigned.
- L-Glutamate [extracellular] + L-Proline [extracellular] <-> L-Glutamate [cytosol] + L-Proline [cytosol]. -, no gene assigned.
- 2 Glycine [extracellular] + 2 H+ [extracellular] <-> 2 Glycine [cytosol] + 2 H+ [cytosol]. Cotransport of L-glycine and H+, no gene assigned.
- 2 L-Methionine [extracellular] + 2 H+ [extracellular] <-> 2 L-Methionine [cytosol] + 2 H+ [cytosol]. Cotransport of L-methionine and H+, no gene assigned.
- L-Arginine [extracellular] + L-Glutamine [extracellular] <-> L-Arginine [cytosol] + L-Glutamine [cytosol]. sodium independent glutamine/arginine exchange, no gene assigned.
- L-Lysine [extracellular] <-> L-Lysine [cytosol]. L-lysine transport via diffusion (extracellular to periplasm), no gene assigned.
- 2 L-Alanine [extracellular] + 2 H+ [extracellular] <-> 2 L-Alanine [cytosol] + 2 H+ [cytosol]. Cotransport of L-alanine and H+, no gene assigned.
- 2 L-Phenylalanine [extracellular] + 2 H+ [extracellular] <-> 2 L-Phenylalanine [cytosol] + 2 H+ [cytosol]. Cotransport of L-phenylalanine and H+, no gene assigned.
- 2 H+ [extracellular] + 2 L-Histidine [extracellular] <-> 2 H+ [cytosol] + 2 L-Histidine [cytosol]. Cotransport of L-histidine and H+, no gene assigned.
- L-Threonine [extracellular] + Na+ [extracellular] <-> L-Threonine [cytosol] + Na+ [cytosol]. L-threonine  via sodium symport (periplasm), no gene assigned.